AGORA2 Helicobacter pylori NAK7: Nucleotide sugar metabolism
Organism: Helicobacter pylori NAK7
4 reactions and 2 genes.
Reactions are grouped by the subsystem they have in other AGORA2 strains.

- D-Glucose 1-phosphate + GTP + H+ → GDP-glucose + Diphosphate in the cytoplasm. GTP:alpha-D-glucose-1-phosphate guanylyltransferase, encoded by H047_RS0102505.
- dTTP + D-Glucose 1-phosphate + H+ → dTDP-glucose(2-) + Diphosphate in the cytoplasm. Glucose-1-Phosphate Thymidylyltransferase (EC 2.7.7.24), no gene assigned.
- dTDP-glucose(2-) → dTDP-4-dehydro-6-deoxy-alpha-D-glucose(2-) + H2O in the cytoplasm. DTDPglucose 4, 6-Dehydratase (EC 4.2.1.46), no gene assigned.
- L-glutamate + UDP-4-ketopentose ⇌ 2-Oxoglutarate + UDP-4-amino-4-deoxy-L-arabinose in the cytoplasm. UDP-4-amino-4-deoxy-L-arabinose--oxoglutarate aminotransferase, encoded by WP_024112591.1.

Genes: H047_RS0102505, WP_024112591.1